Citrate cycle (TCA cycle) in Ailuropoda melanoleuca
Subsystem of Path2Models BMID000000141599, a genome-scale metabolic model of Ailuropoda melanoleuca. It holds 26 reactions and 31 genes.
The model assigns no subsystems; reactions are grouped by the KEGG pathway of their KEGG reaction, so a group may be only a fragment of its pathway. Arrows are two-way because the pipeline did not curate directions.

1. oxalosuccinate carboxy-lyase (2-oxoglutarate-forming) (MNXR5404_i), EC 1.1.1.41, 1.1.1.42, 4.1.1.-
   H(+) + oxalatosuccinate(3-) <-> CO(2) + 2-oxoglutarate  (intracellular)
   Genes: IDH2 or IDH1 or IDH3B or IDH3A or IDH3G
   KEGG R00268

2. R00621 (MNXR59171_i), EC 1.2.4.2
   2 H(+) + 2-oxoglutarate + Thiamine diphosphate <-> CO(2) + 3-Carboxy-1-hydroxypropyl-ThPP  (intracellular)
   Genes: OGDHL or OGDH
   KEGG R00621

3. R03316 (MNXR59473_i), EC 1.2.4.2
   [Dihydrolipoyllysine-residue succinyltransferase] S-succinyldihydrolipoyllysine + Thiamine diphosphate <-> 3-Carboxy-1-hydroxypropyl-ThPP + Enzyme N6-(lipoyl)lysine  (intracellular)
   Genes: OGDHL or OGDH
   KEGG R03316

4. R03270 (MNXR59470_i), EC 1.2.4.1
   H(+) + [Dihydrolipoyllysine-residue acetyltransferase] S-acetyldihydrolipoyllysine + Thiamine diphosphate <-> 2-Hydroxyethyl-ThPP + Enzyme N6-(lipoyl)lysine  (intracellular)
   Genes: PDHA2 or PDHA1 or PDHB
   KEGG R03270

5. pyruvate:thiamin diphosphate acetaldehydetransferase (decarboxylating) (MNXR59103_i), EC 1.2.4.1, 2.2.1.6, 4.1.1.1
   H(+) + H(+) + pyruvate + Thiamine diphosphate <-> CO(2) + 2-Hydroxyethyl-ThPP  (intracellular)
   Genes: PDHA2 or PDHA1 or PDHB
   KEGG R00014

6. GTP:oxaloacetate carboxy-lyase (adding GTP;phosphoenolpyruvate-forming) (MNXR55831_i), EC 4.1.1.32
   H(+) + oxaloacetate + GTP <-> CO(2) + GDP(2-) + phosphoenolpyruvate  (intracellular)
   Genes: PCK2 or PCK1
   KEGG R00431

7. ITP:oxaloacetate carboxy-lyase (adding ITP; phosphoenolpyruvate-forming) (MNXR57656_i), EC 4.1.1.32, 4.1.1.49
   H(+) + CO(2) + phosphoenolpyruvate + IDP <-> ITP(3-) + oxaloacetate  (intracellular)
   Genes: PCK2 or PCK1
   KEGG R00726

8. Succinate:CoA ligase (IDP-forming) (MNXR59181_i), EC 6.2.1.4
   H(+) + phosphate + IDP + succinyl-CoA(5-) <-> CoA + succinate(2-) + ITP(3-)  (intracellular)
   Genes: SUCLG2 or SUCLA2 or SUCLG1
   KEGG R00727

9. Succinate:CoA ligase (ADP-forming) (MNXR4958_i), EC 6.2.1.4, 6.2.1.5
   ADP + phosphate + succinyl-CoA(5-) <-> CoA + succinate(2-) + ATP  (intracellular)
   Genes: SUCLG2 or SUCLA2 or SUCLG1
   KEGG R00405

10. Succinate:CoA ligase (GDP-forming) (MNXR55927_i), EC 6.2.1.4
   H(+) + CoA + succinate(2-) + GTP <-> GDP(2-) + phosphate + succinyl-CoA(5-)  (intracellular)
   Genes: SUCLG2 or SUCLA2 or SUCLG1
   KEGG R00432

11. succinyl-CoA:enzyme N6-(dihydrolipoyl)lysine S-succinyltransferase (MNXR15076_i), EC 2.3.1.61
   dihydrolipoylprotein + succinyl-CoA(5-) <-> CoA + [Dihydrolipoyllysine-residue succinyltransferase] S-succinyldihydrolipoyllysine  (intracellular)
   Genes: DLST or DLD or OGDHL or OGDH
   KEGG R02570

12. 2-oxoglutarate:ferredoxin oxidoreductase (decarboxylating) (MNXR3972_i), EC 1.2.7.3
   2 H(+) + CO(2) + 2 reduced ferredoxin + succinyl-CoA(5-) <-> CoA + 2 oxidized ferredoxin + 2-oxoglutarate  (intracellular)
   Genes: DLD or DLST or OGDHL or OGDH
   KEGG R01197

13. Isocitrate:NAD+ oxidoreductase (decarboxylating) (MNXR31728_i), EC 1.1.1.286, 1.1.1.41
   NAD(+) + isocitrate(3-) <-> NADH(2-) + CO(2) + 2-oxoglutarate  (intracellular)
   Genes: IDH3B or IDH3A or IDH3G or IDH2 or IDH1
   KEGG R00709

14. pyruvate:ferredoxin 2-oxidoreductase (CoA-acetylating) (MNXR56605_i), EC 1.2.7.-, 1.2.7.1
   H(+) + CO(2) + reduced ferredoxin + acetyl-CoA(4-) <-> CoA + oxidized ferredoxin + pyruvate  (intracellular)
   Genes: PDHA2 or PDHA1 or DLD or PDHX or DLAT or PDHB
   KEGG R01196

15. Pyruvate:carbon-dioxide ligase (ADP-forming) (MNXR4112_i), EC 6.4.1.1
   pyruvate + ATP + bicarbonate <-> H(+) + oxaloacetate + ADP + phosphate  (intracellular)
   Genes: PC
   KEGG R00344

16. acetyl-CoA:oxaloacetate C-acetyltransferase [(pro-S)-carboxymethyl-forming, ADP-phosphorylating] (MNXR389_i), EC 2.3.3.8, 4.1.3.6
   CoA + citrate + ATP <-> acetyl-CoA(4-) + oxaloacetate + ADP + phosphate  (intracellular)
   Genes: ACLY or CS
   KEGG R00352

17. acetyl-CoA:enzyme N6-(dihydrolipoyl)lysine S-acetyltransferase (MNXR15075_i), EC 2.3.1.12
   dihydrolipoylprotein + acetyl-CoA(4-) <-> CoA + [Dihydrolipoyllysine-residue acetyltransferase] S-acetyldihydrolipoyllysine  (intracellular)
   Genes: DLAT
   KEGG R02569

18. acetyl-CoA:oxaloacetate C-acetyltransferase (thioester-hydrolysing) (MNXR1298_i), EC 2.3.3.1, 2.3.3.3, 4.1.3.7
   H2O + acetyl-CoA(4-) + oxaloacetate <-> H(+) + CoA + citrate  (intracellular)
   Genes: CS or ACLY
   KEGG R00351

19. citrate hydro-lyase (cis-aconitate-forming) (MNXR443_i), EC 4.2.1.3, 4.2.1.4
   H2O + cis-aconitate(3-) <-> citrate  (intracellular)
   Genes: ACO1 or ACO2
   KEGG R01325

20. (S)-malate:NAD+ oxidoreductase (MNXR3464_i), EC 1.1.1.299, 1.1.1.37, 1.1.1.38
   H(+) + NADH(2-) + oxaloacetate <-> NAD(+) + (S)-malate  (intracellular)
   Genes: MDH2 or MDH1
   KEGG R00342

21. (S)-malate hydro-lyase (fumarate-forming) (MNXR2338_i), EC 4.2.1.2
   H2O + fumarate(2-) <-> (S)-malate  (intracellular)
   Genes: FH
   KEGG R01082

22. enzyme N6-(dihydrolipoyl)lysine:NAD+ oxidoreductase (MNXR60456_i), EC 1.8.1.4
   H(+) + NADH(2-) + Enzyme N6-(lipoyl)lysine <-> dihydrolipoylprotein + NAD(+)  (intracellular)
   Genes: DLD or DLST or OGDHL or OGDH
   KEGG R07618

23. ATP:oxaloacetate carboxy-lyase (transphosphorylating;phosphoenolpyruvate-forming) (MNXR4383_i), EC 4.1.1.49
   CO(2) + ADP + phosphoenolpyruvate <-> ATP + oxaloacetate  (intracellular)
   Genes: PCK2 or PCK1
   KEGG R00341

24. Succinate:ubiquinone oxidoreductase (MNXR35686_i), EC 1.3.5.1
   succinate(2-) + Ubiquinone <-> Ubiquinol + fumarate(2-)  (intracellular)
   Genes: SDHB or BCO2 or SDHC or SDHA
   KEGG R02164

25. Isocitrate:NADP+ oxidoreductase (MNXR35657_i), EC 1.1.1.42
   H(+) + oxalatosuccinate(3-) + NADPH <-> NADP(+) + isocitrate(3-)  (intracellular)
   Genes: IDH2 or IDH1 or IDH3B or IDH3A or IDH3G
   KEGG R01899

26. isocitrate hydro-lyase (cis-aconitate-forming) (MNXR30609_i), EC 4.2.1.3
   H2O + cis-aconitate(3-) <-> isocitrate(3-)  (intracellular)
   Genes: ACO1 or ACO2
   KEGG R01900